Exchange and demand reactions in Kurthia massiliensis
Subsystem of 1033739.3 (emmamglass/ProbioticsAndWomensHealth), a genome-scale metabolic model of Kurthia massiliensis. It holds 47 reactions.

Boundary reactions, extracellular, both ways: L-Phenylalanine; Fe2+; L-Leucine; Mg; Deoxyadenosine; Thiamin; Pyridoxol; Na+; L-Histidine; L-Valine; K+; Thyminose; Phosphate; Riboflavin; Folate; L-Proline; L-Tryptophan; L-Methionine; Nitrate; BIOT; Nitrite; Mn2+; L-Tyrosine; Ca2+; Trithionate; Nicotinamide; PAN; Cl-; Deoxycytidine; Co2+; H+; H2O; Ubiquinol-8; L-Alanine; L-Arginine; L-Asparagine; L-Aspartate; L-Cysteine; L-Glutamine; L-Glutamate; Glycine; L-Isoleucine; L-Lysine; L-Serine; L-Threonine; D-Glucose.
Boundary reactions, cytosol, leaves the system: Biomass.